RNS in an organism or community that the file does not name
Subsystem of alpha_day_RS_DM (Subasree514/Flux_Simulations), a genome-scale metabolic model of an organism or community that the file does not name. It holds 5 reactions.

- Peroxynitrite -> Nitrate in the cytoplasm. Peroxynitrite isomerase Rv2717c,Cytoplasmic (EC 5.99.-.-), no gene assigned.
- Nitrosonium + GSH <-> S-Nitrosoglutathione in the peroxisome. no:gthrd,Peroxisomal, no gene assigned.
- GSH + Nitrosonium <-> S-Nitrosoglutathione in the plastid. no:gthrd,Choroplastic, no gene assigned.
- Nitrosonium + GSH <-> S-Nitrosoglutathione in the cytoplasm. no:gthrd,Cytoplasmic, no gene assigned.
- Nitrogen Dioxide Radical + GSH -> Nitrite + Radicals from Glutathione in the cytoplasm. Repair of tyrosine radical, no gene assigned.